Alanine, aspartate and glutamate metabolism - Shewanella sp. MTB7
KEGG pathway shem00250
Organism: Shewanella sp. MTB7 (Prokaryotes > Bacteria > other Gammaproteobacteria > Shewanella)
Genes are placed on KEGG's reference pathway by orthology. The organism may not use every step.
Only part of this genome's gene assignments is listed here.
Class: Metabolism > Amino acid metabolism

[Reactions]
- 4-Aminobutanoate <=> Succinate semialdehyde. 4-Aminobutanoate + 2-Oxoglutarate <=> Succinate semialdehyde + L-Glutamate (R01648, EC 2.6.1.19). Catalysed by 4-aminobutyrate aminotransferase / (S)-3-amino-2-methylpropionate transaminase / 5-aminovalerate transaminase: gabT (HWQ47_22465).
- L-Glutamate <=> Ammonia + 2-Oxoglutarate. L-Glutamate + NADP+ + H2O <=> 2-Oxoglutarate + Ammonia + NADPH + H+ (R00248, EC 1.4.1.13, 1.4.1.4). Catalysed by glutamate dehydrogenase (NADP+): gdhA (HWQ47_17590); glutamate synthase (NADPH) large chain: gltB (HWQ47_07385).
- L-Glutamine + 2-Oxoglutarate => L-Glutamate. 2 L-Glutamate + NADP+ <=> L-Glutamine + 2-Oxoglutarate + NADPH + H+ (R00114, EC 1.4.1.13). Catalysed by glutamate synthase (NADPH) large chain: gltB.
- L-Glutamate => L-Glutamine. ATP + L-Glutamate + Ammonia <=> ADP + Orthophosphate + L-Glutamine (R00253, EC 6.3.1.2). Catalysed by glutamine synthetase: HWQ47_06995.
- L-Glutamine => Ammonia + L-Glutamate. L-Glutamine + H2O <=> L-Glutamate + Ammonia (R00256, EC 3.5.1.2, 6.3.5.5). Catalysed by glutaminase: glsA (HWQ47_06900), glsB (HWQ47_07920); carbamoyl-phosphate synthase large subunit: carB (HWQ47_20375); carbamoyl-phosphate synthase small subunit: carA (HWQ47_20380).
- L-Glutamine => Carbamoyl phosphate. 2 ATP + L-Glutamine + HCO3- + H2O <=> 2 ADP + Orthophosphate + L-Glutamate + Carbamoyl phosphate (R00575, EC 6.3.5.5). Catalysed by carbamoyl-phosphate synthase large subunit: carB; carbamoyl-phosphate synthase small subunit: carA.
- L-Glutamine => D-Glucosamine 6-phosphate. L-Glutamine + D-Fructose 6-phosphate <=> L-Glutamate + D-Glucosamine 6-phosphate (R00768, EC 2.6.1.16). Catalysed by glutamine---fructose-6-phosphate transaminase (isomerizing): glmS (HWQ47_27635).
- L-Glutamine => 5-Phosphoribosylamine. 5-Phosphoribosylamine + Diphosphate + L-Glutamate <=> L-Glutamine + 5-Phospho-alpha-D-ribose 1-diphosphate + H2O (R01072, EC 2.4.2.14). Catalysed by amidophosphoribosyltransferase: purF (HWQ47_10205).
- (S)-1-Pyrroline-5-carboxylate <=> L-Glutamate. (S)-1-Pyrroline-5-carboxylate + NAD+ + 2 H2O <=> L-Glutamate + NADH + H+ (R00707, EC 1.2.1.88). Catalysed by RHH-type transcriptional regulator, proline utilization regulon repressor / proline dehydrogenase / delta 1-pyrroline-5-carboxylate dehydrogenase: putA (HWQ47_04040).
- (S)-1-Pyrroline-5-carboxylate <=> L-Glutamate. (S)-1-Pyrroline-5-carboxylate + NADP+ + 2 H2O <=> L-Glutamate + NADPH + H+ (R00708, EC 1.2.1.88). Catalysed by RHH-type transcriptional regulator, proline utilization regulon repressor / proline dehydrogenase / delta 1-pyrroline-5-carboxylate dehydrogenase: putA.
- Pyruvate => L-Alanine. L-Alanine + NAD+ + H2O <=> Pyruvate + Ammonia + NADH + H+ (R00396, EC 1.4.1.1). Catalysed by alanine dehydrogenase: ald (HWQ47_13855).
- L-Aspartate => Oxaloacetate. L-Aspartate + H2O + Oxygen <=> Oxaloacetate + Ammonia + Hydrogen peroxide (R00357, EC 1.4.3.16). Catalysed by L-aspartate oxidase: nadB (HWQ47_07455).
- L-Asparagine => L-Aspartate. L-Asparagine + H2O <=> L-Aspartate + Ammonia (R00485, EC 3.5.1.1). Catalysed by L-asparaginase: ansA (HWQ47_12935).
- L-Aspartate => Fumarate. L-Aspartate <=> Fumarate + Ammonia (R00490, EC 4.3.1.1). Catalysed by aspartate ammonia-lyase: aspA (HWQ47_07180).
- L-Aspartate => N6-(1,2-Dicarboxyethyl)-AMP. GTP + IMP + L-Aspartate <=> GDP + Orthophosphate + N6-(1,2-Dicarboxyethyl)-AMP (R01135, EC 6.3.4.4). Catalysed by adenylosuccinate synthase: HWQ47_13210, HWQ47_23885.
- N6-(1,2-Dicarboxyethyl)-AMP => Fumarate. N6-(1,2-Dicarboxyethyl)-AMP <=> Fumarate + AMP (R01083, EC 4.3.2.2). Catalysed by adenylosuccinate lyase: purB (HWQ47_15065).
- L-Aspartate => N-Carbamoyl-L-aspartate. Carbamoyl phosphate + L-Aspartate <=> Orthophosphate + N-Carbamoyl-L-aspartate (R01397, EC 2.1.3.2). Catalysed by aspartate carbamoyltransferase catalytic subunit: pyrB (HWQ47_00950), pyrB (HWQ47_21645); aspartate carbamoyltransferase regulatory subunit: pyrI (HWQ47_00945), pyrI (HWQ47_21650).
- N-(L-Arginino)succinate => Fumarate. N-(L-Arginino)succinate <=> Fumarate + L-Arginine (R01086, EC 4.3.2.1). Catalysed by argininosuccinate lyase: argH (HWQ47_25695).
